metaCycRxns (SysBioChalmers/RAVEN): phosphatidylcholine biosynthesis III
Organism: an organism or community that the file does not name
5 reactions.

- Phosphoethanolamine + S-Adenosyl-L-methionine -> S-Adenosyl-homocysteine + N-Methylethanolamine phosphate + H+. S-Adenosyl-L-methionine:ethanolamine-phosphate N-methyltransferase (EC 2.1.1.103), no gene assigned.
- N-Methylethanolamine phosphate + CTP + H+ -> CDP-N-methylethanolamine + PPi. CTP:N-methylethanolamine-phosphate cytidylyltransferase (EC 2.7.7.57), no gene assigned.
- CDP-N-methylethanolamine + 1,2-Diacyl-sn-glycerol -> CMP + CPD-405 + H+. RXN4FS-1, no gene assigned.
- CPD-405 + S-Adenosyl-L-methionine -> S-Adenosyl-homocysteine + CPD-160 + H+. PLMT (EC 2.1.1.71), no gene assigned.
- CPD-160 + S-Adenosyl-L-methionine -> S-Adenosyl-homocysteine + Lecithin + H+. phosphatidyl-N-dimethylethanolamine N-methyltransferase (EC 2.1.1.71), no gene assigned.